One subsystem of Path2Models BMID000000140845, a genome-scale metabolic model of Bartonella henselae (strain ATCC 49882 / Houston 1): 2 reactions and 3 genes.
The model assigns no subsystems; reactions are grouped by the KEGG pathway of their KEGG reaction, so a group may be only a fragment of its pathway. Arrows are two-way because the pipeline did not curate directions.

1. 1D-myo-Inositol 3-phosphate phosphohydrolase, EC 3.1.3.25
   H2O + 1D-myo-inositol 3-phosphate(2-) <=> myo-inositol + phosphate  (intracellular)
   Genes: BH02640 or BH15030
   KEGG R01187

2. alpha-D-Glucose 1-phosphate 1,6-phosphomutase, EC 5.4.2.2, 5.4.2.5
   beta-D-glucose 6-phosphate(2-) <=> alpha-D-glucose 1-phosphate(2-)  (intracellular)
   Genes: BH13570
   KEGG R08639

Genes: BH02640, BH15030, BH13570

Subsystem: Streptomycin biosynthesis